Fructose and mannose metabolism in an organism or community that the file does not name
Subsystem of AAA027M14 (celawson87/reverseEcology), a genome-scale metabolic model of an organism or community that the file does not name. It holds 4 reactions and 5 genes.
The model file names no subsystems; reactions are grouped by the subsystem or pathway that their identifiers have in BiGG, VMH, KEGG or MetaCyc, so a group may be only a fragment of its pathway.

reaction | equation | compartment | EC | gene rule | PMID
rxn03962_c: GDP-L-fucose:NADP+ 4-oxidoreductase (3,5-epimerizing) | NADP + GDP-L-fucose <-> NADPH + H+ + GDP-4-dehydro-D-rhamnose | cytosol | 1.1.1.271 | AAA027M14_CDS_41 | -
rxn01870_c: D-Fructose 1-phosphate D-glyceraldehyde-3-phosphate-lyase | D-fructose-1-phosphate <-> Glycerone-phosphate + D-Glyceraldehyde | cytosol | 4.1.2.13 | AAA027M14_CDS_52 | -
rxn00642_c: GDPmannose 4,6-hydro-lyase | GDP-mannose -> H2O + GDP-4-dehydro-D-rhamnose | cytosol | 4.2.1.47 | AAA027M14_CDS_42 | -
rxn01329_c: D-Mannose 6-phosphate 1,6-phosphomutase | D-mannose-6-phosphate <-> D-Mannose1-phosphate | cytosol | 5.4.2.8 | AAA027M14_CDS_228 or AAA027M14_CDS_186 | -

Genes: AAA027M14_CDS_41, AAA027M14_CDS_52, AAA027M14_CDS_42, AAA027M14_CDS_228, AAA027M14_CDS_186